# Microbial metabolism in diverse environments - Micromys minutus (European harvest mouse)
KEGG pathway mmiu01120
Organism: Micromys minutus (European harvest mouse)
The steps and any description are KEGG's general ones. This genome's genes are matched to them by orthology.
Only part of this genome's gene assignments is listed here.
Class: Pathway map

Pentose phosphate pathway, oxidative phase, glucose-6P => ribulose-5P (module M00006, partly present):
Step 1: beta-D-Glucose 6-phosphate <=> D-Glucono-1,5-lactone 6-phosphate. Reaction R02736 or R10907.
Step 2: D-Glucono-1,5-lactone 6-phosphate <=> 6-Phospho-D-gluconate. Reaction R02035.
Step 3: 6-Phospho-D-gluconate <=> D-Ribulose 5-phosphate. 6-Phospho-D-gluconate + NADP+ <=> D-Ribulose 5-phosphate + CO2 + NADPH + H+ (R01528, EC 1.1.1.44). Catalysed by 6-phosphogluconate dehydrogenase: PGD (308424230). Alternatively: 6-Phospho-D-gluconate + NAD+ <=> D-Ribulose 5-phosphate + CO2 + NADH + H+ (R10221, EC 1.1.1.343). Catalysed by 6-phosphogluconate dehydrogenase: PGD.

Further reactions:
* Acetyl-CoA <=> Malonyl-CoA. ATP + Acetyl-CoA + HCO3- <=> ADP + Orthophosphate + Malonyl-CoA (R00742, EC 6.4.1.2). Catalysed by acetyl-CoA carboxylase / biotin carboxylase 2: ACACB (308438959).
* 3-Hydroxypropionyl-CoA <=> Propenoyl-CoA. 3-Hydroxypropionyl-CoA <=> Propenoyl-CoA + H2O (R03045, EC 4.2.1.17). Catalysed by enoyl-CoA hydratase / long-chain 3-hydroxyacyl-CoA dehydrogenase: HADHA (308435053).
* Propanoyl-CoA <=> (S)-Methylmalonyl-CoA. ATP + Propanoyl-CoA + HCO3- <=> ADP + Orthophosphate + (S)-Methylmalonyl-CoA (R01859, EC 6.4.1.3). Catalysed by propionyl-CoA carboxylase beta subunit: PCCB (308434238).
* (R)-Methylmalonyl-CoA <=> Succinyl-CoA (R00833, EC 5.4.99.2). Catalysed by methylmalonyl-CoA mutase: MMUT (308420946).
* Fumarate <=> (S)-Malate. (S)-Malate <=> Fumarate + H2O (R01082, EC 4.2.1.2). Catalysed by fumarate hydratase, class II: FH (308421224).
* Crotonoyl-CoA <=> (S)-3-Hydroxybutanoyl-CoA. (S)-3-Hydroxybutanoyl-CoA <=> Crotonoyl-CoA + H2O (R03026, EC 4.2.1.17). Catalysed by enoyl-CoA hydratase / long-chain 3-hydroxyacyl-CoA dehydrogenase: HADHA.
* Pyruvate <=> Oxaloacetate. ATP + Pyruvate + HCO3- <=> ADP + Orthophosphate + Oxaloacetate (R00344, EC 6.4.1.1). Catalysed by pyruvate carboxylase: PC (308417362).
* Oxaloacetate <=> (S)-Malate. (S)-Malate + NAD+ <=> Oxaloacetate + NADH + H+ (R00342, EC 1.1.1.37). Catalysed by malate dehydrogenase: MDH2 (308439193).
* Isocitrate <=> cis-Aconitate. Isocitrate <=> cis-Aconitate + H2O (R01900, EC 4.2.1.3). Catalysed by aconitate hydratase: ACO1 (308437656), ACO2 (308437814).
* cis-Aconitate <=> Citrate. Citrate <=> cis-Aconitate + H2O (R01325, EC 4.2.1.3). Catalysed by aconitate hydratase: ACO1, ACO2.
* 3-Phospho-D-glyceroyl phosphate <=> D-Glyceraldehyde 3-phosphate. D-Glyceraldehyde 3-phosphate + Orthophosphate + NAD+ <=> 3-Phospho-D-glyceroyl phosphate + NADH + H+ (R01061, EC 1.2.1.12). Catalysed by glyceraldehyde 3-phosphate dehydrogenase (phosphorylating): LOC308432685 (308432685).
* D-Glyceraldehyde 3-phosphate <=> Glycerone phosphate (R01015, EC 5.3.1.1). Catalysed by triosephosphate isomerase (TIM): TPI1 (308418769).
* D-Glyceraldehyde 3-phosphate + Glycerone phosphate <=> D-Fructose 1,6-bisphosphate. D-Fructose 1,6-bisphosphate <=> Glycerone phosphate + D-Glyceraldehyde 3-phosphate (R01068, EC 4.1.2.13). Catalysed by fructose-bisphosphate aldolase, class I: ALDOC (308426556), ALDOB (308438763).
* D-Erythrose 4-phosphate + Glycerone phosphate <=> Sedoheptulose 1,7-bisphosphate. Sedoheptulose 1,7-bisphosphate <=> Glycerone phosphate + D-Erythrose 4-phosphate (R01829, EC 4.1.2.13). Catalysed by fructose-bisphosphate aldolase, class I: ALDOC, ALDOB.
* L-Serine <=> Hydroxypyruvate. L-Serine + Glyoxylate <=> Hydroxypyruvate + Glycine (R00588, EC 2.6.1.45). Catalysed by alanine-glyoxylate transaminase / serine-glyoxylate transaminase / serine-pyruvate transaminase: AGXT (308433178).
* Hydroxypyruvate <=> D-Glycerate. D-Glycerate + NAD+ <=> Hydroxypyruvate + NADH + H+ (R01388, EC 1.1.1.81). Catalysed by glyoxylate/hydroxypyruvate reductase: GRHPR (308438650).
* 5-Carboxy-2-pentenoyl-CoA <=> (3S)-3-Hydroxyadipyl-CoA. 5-Carboxy-2-pentenoyl-CoA + H2O <=> (3S)-3-Hydroxyadipyl-CoA (R06942, EC 4.2.1.17). Catalysed by enoyl-CoA hydratase / long-chain 3-hydroxyacyl-CoA dehydrogenase: HADHA.
* Acetate <=> Acetyl-CoA. ATP + Acetate + CoA <=> AMP + Diphosphate + Acetyl-CoA (R00235, EC 6.2.1.1). Catalysed by acetyl-CoA synthetase: ACSS2 (308426825), ACSS1 (308427301).
* (2R)-3-Sulfolactate <=> 3-Sulfopyruvate. (2R)-3-Sulfolactate + NAD+ <=> 3-Sulfopyruvate + NADH + H+ (R07136, EC 1.1.1.37). Catalysed by malate dehydrogenase: MDH2.
* Glycerone <=> Glycerone phosphate. ATP + Glycerone <=> ADP + Glycerone phosphate (R01011, EC 2.7.1.29). Catalysed by triose/dihydroxyacetone kinase / FAD-AMP lyase (cyclizing): TKFC (308416364).
* Acetaldehyde <=> Acetate. Acetaldehyde + NAD+ + H2O <=> Acetate + NADH + H+ (R00710, EC 1.2.1.3). Catalysed by aldehyde dehydrogenase family 9 member A1: ALDH9A1 (308425555).
* Glycolate <=> Glyoxylate. Glycolate + NADP+ <=> Glyoxylate + NADPH + H+ (R00465, EC 1.1.1.79). Catalysed by glyoxylate/hydroxypyruvate reductase: GRHPR.
* Succinate <=> Succinyl-CoA. ITP + Succinate + CoA <=> IDP + Orthophosphate + Succinyl-CoA (R00727, EC 6.2.1.4). Catalysed by succinyl-CoA synthetase alpha subunit: SUCLG1 (308432768); succinyl-CoA synthetase beta subunit: SUCLG2 (308418756), SUCLA2 (308427939).
* Fumarate + Acetoacetate <=> 4-Fumarylacetoacetate. Acetoacetate + Fumarate <=> 4-Fumarylacetoacetate + H2O (R01364, EC 3.7.1.2). Catalysed by fumarylacetoacetase: FAH (308418760).
* Pyruvate <=> Phosphoenolpyruvate. ATP + Pyruvate <=> ADP + Phosphoenolpyruvate (R00200, EC 2.7.1.40). Catalysed by pyruvate kinase: PKM (308430594).
* Pyruvate <=> Acetyl-CoA. Pyruvate + CoA + NAD+ <=> Acetyl-CoA + CO2 + NADH + H+ (R00209, EC 1.2.1.104). Catalysed by pyruvate dehydrogenase E1 component subunit beta: LOC308416558 (308416558), PDHB (308428108); dihydrolipoyl dehydrogenase: DLD (308419503).
* 2-Oxoglutarate <=> Succinyl-CoA. 2-Oxoglutarate + CoA + NAD+ <=> Succinyl-CoA + CO2 + NADH + H+ (R08549, EC 1.2.1.105). Catalysed by dihydrolipoyl dehydrogenase: DLD.
* L-Glutamate <=> L-Glutamyl-tRNA(Glu). tRNA(Glu) + L-Glutamate + ATP <=> L-Glutamyl-tRNA(Glu) + Diphosphate + AMP (R05578, EC 6.1.1.17). Catalysed by glutamyl-tRNA synthetase: EARS2 (308417471).
* Isocitrate <=> 2-Oxoglutarate. Isocitrate + NAD+ <=> 2-Oxoglutarate + CO2 + NADH + H+ (R00709, EC 1.1.1.41). Catalysed by isocitrate dehydrogenase (NAD+): LOC308413496 (308413496), IDH3G (308415325), IDH3A (308431013), IDH3B (308431784).
* L-Pipecolate <=> (S)-2,3,4,5-Tetrahydropyridine-2-carboxylate. L-Pipecolate + Oxygen <=> (S)-2,3,4,5-Tetrahydropyridine-2-carboxylate + Hydrogen peroxide (R02204, EC 1.5.3.7). Catalysed by sarcosine oxidase / L-pipecolate oxidase: PIPOX (308425552).
* 2-Phospho-D-glycerate <=> 3-Phospho-D-glycerate (R01518, EC 5.4.2.11). Catalysed by 2,3-bisphosphoglycerate-dependent phosphoglycerate mutase: PGAM1 (308415874), LOC308417803 (308417803), LOC308419683 (308419683), PGAM2 (308429528); bisphosphoglycerate/phosphoglycerate mutase: BPGM (308432746).
* 4-Maleylacetoacetate <=> 4-Fumarylacetoacetate (R03181, EC 5.2.1.2). Catalysed by maleylacetoacetate isomerase: GSTZ1 (308438166).
* Gentisate aldehyde <=> 2,5-Dihydroxybenzoate. 2,5-Dihydroxybenzoate + Hydrogen peroxide <=> Gentisate aldehyde + Oxygen + H2O (R02657, EC 1.2.3.1). Catalysed by aldehyde oxidase: AOX1 (308433108), LOC308433109 (308433109), LOC308433111 (308433111), LOC308433113 (308433113).
* 5-Methyltetrahydrofolate <=> 5,10-Methylenetetrahydrofolate. 5-Methyltetrahydrofolate + NADP+ <=> 5,10-Methylenetetrahydrofolate + NADPH + H+ (R01224, EC 1.5.1.53). Catalysed by methylenetetrahydrofolate reductase (NADPH): MTHFR (308423983).
* D-Gluconic acid <=> 6-Phospho-D-gluconate. ATP + D-Gluconic acid <=> ADP + 6-Phospho-D-gluconate (R01737, EC 2.7.1.12). Catalysed by gluconokinase: IDNK (308436328).
* Xanthine <=> Urate. Xanthine + NAD+ + H2O <=> Urate + NADH + H+ (R02103, EC 1.17.1.4). Catalysed by xanthine dehydrogenase/oxidase: XDH (308438025).
* Allantoate <=> (S)-Ureidoglycolate + Urea. Allantoate + H2O <=> (S)-Ureidoglycolate + Urea (R02422, EC 3.5.3.4). Catalysed by allantoicase: ALLC (308438564).
* UDP-glucose <=> UDP-glucuronate. UDP-glucose + H2O + 2 NAD+ <=> UDP-glucuronate + 2 NADH + 2 H+ (R00286, EC 1.1.1.22). Catalysed by UDPglucose 6-dehydrogenase: UGDH (308433314).
* O-Phospho-L-serine <=> L-Serine. O-Phospho-L-serine + H2O <=> L-Serine + Orthophosphate (R00582, EC 3.1.3.3). Catalysed by phosphoserine phosphatase: PSPH (308439157).
* Ethanol <=> Acetaldehyde. Ethanol + NADP+ <=> Acetaldehyde + NADPH + H+ (R00746, EC 1.1.1.2). Catalysed by alcohol dehydrogenase (NADP+): LOC308413601 (308413601), AKR1A1 (308424534).
* D-Fructose 1-phosphate <=> Glycerone phosphate. D-Fructose 1-phosphate <=> Glycerone phosphate + D-Glyceraldehyde (R02568, EC 4.1.2.13). Catalysed by fructose-bisphosphate aldolase, class I: ALDOC, ALDOB.
* alpha-D-Glucose <=> beta-D-Glucose (R01602, EC 5.1.3.3). Catalysed by aldose 1-epimerase: GALM (308418557).
* D-Glucono-1,5-lactone <=> D-Gluconic acid. D-Glucono-1,5-lactone + H2O <=> D-Gluconic acid (R01519, EC 3.1.1.17). Catalysed by gluconolactonase: RGN (308414794).
* beta-D-Glucose <=> beta-D-Glucose 6-phosphate. ATP + beta-D-Glucose <=> ADP + beta-D-Glucose 6-phosphate (R01600, EC 2.7.1.1). Catalysed by hexokinase: HK3 (308423952), HK2 (308432477), HK1 (308436997), HKDC1 (308437122).
* alpha-D-Glucose <=> alpha-D-Glucose 6-phosphate. ATP + alpha-D-Glucose <=> ADP + alpha-D-Glucose 6-phosphate (R01786, EC 2.7.1.1). Catalysed by hexokinase: HK3, HK2, HK1, HKDC1.
* D-Glucose 1-phosphate <=> alpha-D-Glucose 6-phosphate (R00959, EC 5.4.2.2). Catalysed by phosphoglucomutase: PGM1 (308424556).
* Pyridoxal <=> 4-Pyridoxate. Pyridoxal + Oxygen + H2O <=> 4-Pyridoxate + Hydrogen peroxide (R01709, EC 1.2.3.1). Catalysed by aldehyde oxidase: AOX1, LOC308433109, LOC308433111, LOC308433113.
* epsilon-Caprolactone <=> 6-Hydroxyhexanoic acid. epsilon-Caprolactone + H2O <=> 6-Hydroxyhexanoic acid (R03751, EC 3.1.1.17). Catalysed by gluconolactonase: RGN.
* 6-Hydroxyhexanoic acid <=> Adipate semialdehyde. 6-Hydroxyhexanoic acid + NADP+ <=> Adipate semialdehyde + NADPH + H+ (R05231, EC 1.1.1.2). Catalysed by alcohol dehydrogenase (NADP+): LOC308413601, AKR1A1.
